One subsystem of AGORA2 Curtobacterium flaccumfaciens UCD AKU, a genome-scale metabolic model of Curtobacterium flaccumfaciens UCD AKU, version 2.01: 26 reactions and 23 genes.

reaction | equation | compartment | EC | gene rule | PMID
4-amino-4-deoxychorismate synthase | chorismate + L-glutamine -> 4-amino-4-deoxychorismate + L-glutamate | cytosol | 2.6.1.85 | 1292022.3.701_21.peg | -
4-aminobenzoate synthase | 4-amino-4-deoxychorismate -> 4-Aminobenzoate + H+ + Pyruvate | cytosol | 4.1.3.38 | 1292022.3.2029.peg | -
dihydropteroate synthase | 2-Amino-4-hydroxy-6-hydroxymethyl-7,8-dihydropteridine + 4-Aminobenzoate -> Dihydropteroate + H2O | cytosol | 2.5.1.15 | g.31863.CDS.106 | -
dihydrofolate synthase | ATP + Dihydropteroate + L-glutamate -> ADP + 7,8-Dihydrofolate + H+ + phosphate | cytosol | 6.3.2.12 | 1292022.3.2067_11_19.peg | -
dihydrofolate reductase | 7,8-Dihydrofolate + NADP+ <-> Folate + NADPH | cytosol | 1.5.1.3 | g.31863.CDS.420 or g.31863.CDS.2955 or g.31863.CDS.1999 | -
Dihydrofolate Reductase | 7,8-Dihydrofolate + H+ + NADPH <-> NADP+ + 5,6,7,8-Tetrahydrofolate | cytosol | 1.5.1.3 | 1292022.3.1997_12.peg or 1292022.3.3226_12.peg or 1292022.3.596_12.peg | -
Folylpolyglutamate Synthetase | ATP + 4 L-glutamate + 5,6,7,8-Tetrahydrofolate -> pentaglutamyl folate (THF) + ADP + 3 H2O + H+ + phosphate | cytosol | 6.3.2.17 | 1292022.3.peg.2067 | -
TetrahydrofolateL-glutamate gamma-ligase (ADP-forming) | ATP + L-glutamate + 5,6,7,8-Tetrahydrofolate -> ADP + H+ + phosphate + Tetrahydrofolyl-[Glu](2) | cytosol | 6.3.2.17 | 1292022.3.2067_11_19.peg | -
Glutamate formiminotransferase (EC 2.1.2.5) @ Glutamate formyltransferase | 5-Formiminotetrahydrofolate + L-glutamate <-> N-Formimidoyl-L-glutamate + H+ + 5,6,7,8-Tetrahydrofolate | cytosol | 2.1.2.5 | g.31863.CDS.448 | -
Glycine Cleavage System | Glycine + NAD+ + 5,6,7,8-Tetrahydrofolate -> CO2 + 5,10-Methylenetetrahydrofolate + NADH + Ammonium | cytosol | 2.1.2.10 | g.31863.CDS.1641 | -
Methylenetetrahydrofolate Dehydrogenase (NADP) | 5,10-Methylenetetrahydrofolate + NADP+ <-> 5,10-Methenyltetrahydrofolate + NADPH | cytosol | 1.5.1.5 | g.31863.CDS.1855 and g.31863.CDS.1855 | -
aminomethyltransferase | 5-formyltetrahydrofolate(2-) + H+ <-> H2O + 5,10-Methenyltetrahydrofolate | cytosol | - | g.31863.CDS.1641 | -
Methenyltetrahydrofolate Cyclohydrolase | H2O + 5,10-Methenyltetrahydrofolate <-> 10-Formyltetrahydrofolate + H+ | cytosol | 3.5.4.9 | g.31863.CDS.1855 and g.31863.CDS.1855 | -
Folylpolyglutamate Synthetase (10Fthf) | 10-Formyltetrahydrofolate + ATP + 4 L-glutamate -> 10-formyltetrahydrofolate-[Glu](5) + ADP + 3 H2O + H+ + phosphate | cytosol | 6.3.2.17 | g.31863.CDS.2655 and g.31863.CDS.2655 | -
formyltetrahydrofolate deformylase | 10-Formyltetrahydrofolate + H2O -> Formate + H+ + 5,6,7,8-Tetrahydrofolate | cytosol | 3.5.1.10 | g.31863.CDS.1095 | -
dihydropteroate synthase | 4-Aminobenzoate + 6-hydroxymethyl-dihydropterin pyrophosphate -> Dihydropteroate + Diphosphate | cytosol | 2.5.1.15 | 1292022.3.peg.579 | -
dihydropteroate synthase | 2-Amino-4-hydroxy-6-hydroxymethyl-7,8-dihydropteridine diphosphate + 4-Aminobenzoate -> Dihydropteroate + Diphosphate | cytosol | 2.5.1.15 | 1292022.3.579.peg | -
Meso-diaminopimelate D-dehydrogenase | meso-2,6-Diaminoheptanedioate + H2O + NADP+ <-> H+ + L-2-Amino-6-oxopimelate + NADPH + Ammonium | cytosol | 1.4.1.16 | 1292022.3.3176.peg | -
dihydroneopterin aldolase | Dihydroneopterin -> 2-Amino-4-hydroxy-6-hydroxymethyl-7,8-dihydropteridine + glycolaldehyde | cytosol | 4.1.2.25 | 1292022.3.578_7.peg | -
dihydroneopterin aldolase | Dihydroneopterin -> 6-hydroxymethyl dihydropterin + glycolaldehyde | cytosol | 4.1.2.25 | 1292022.3.peg.578 | -
6-hydroxymethyl-dihydropterin pyrophosphokinase | 6-hydroxymethyl dihydropterin + ATP -> 6-hydroxymethyl-dihydropterin pyrophosphate + AMP + H+ | cytosol | 2.7.6.3 | - | -
5-Formethyltetrahydrofolate Cyclo-Ligase | 5-formyltetrahydrofolate(2-) + ATP -> ADP + 5,10-Methenyltetrahydrofolate + phosphate | cytosol | 6.3.3.2 | g.31863.CDS.1342 | -
GTP 7, 8-8, 9-Dihydrolase | GTP + H2O -> Formamidopyrimidine nucleoside triphosphate | cytosol | 3.5.4.16 | g.31863.CDS.11 | -
Formamidopyrimidine Nucleoside Triphosphate 7, 8-8, 9-Dihydrolase | Formamidopyrimidine nucleoside triphosphate + H2O -> 2,5-Diaminopyrimidine nucleoside triphosphate + Formate + H+ | cytosol | 3.5.4.16 | g.31863.CDS.11 | -
GTP 7, 8-8, 9-Dihydrolase | 2,5-Diaminopyrimidine nucleoside triphosphate -> 2,5-Diamino-6-(5-triphosphoryl-3,4-trihydroxy-2-oxopentyl)- amino-4-oxopyrimidine | cytosol | 3.5.4.16 | g.31863.CDS.11 | -
2-Amino-4-Hydroxy-6- (Erythro-1, 2, 3-Trihydroxypropyl) Dihydropteridine Triphosphate 7, 8-8, 9-Dihydrolase | 7,8-dihydroneopterin 3-triphosphate(4-) + H2O -> 2,5-Diamino-6-(5-triphosphoryl-3,4-trihydroxy-2-oxopentyl)- amino-4-oxopyrimidine | cytosol | 3.5.4.16 | g.31863.CDS.11 | -

Subsystem: Folate metabolism